Metabolic pathways - Bdellovibrio bacteriovorus 109J (part 4 of 5)
KEGG pathway bbac01100
Organism: Bdellovibrio bacteriovorus 109J (Prokaryotes > Bacteria > Bdellovibrionota > Bdellovibrio)
The steps and any description are KEGG's general ones. This genome's genes are matched to them by orthology.

Further reactions
Ubiquinone + NADH + H+ => Ubiquinol + NAD+. Ubiquinone + NADH + H+ + 4 H+ <=> Ubiquinol + NAD+ + 4 H+ (R11945, EC 7.1.1.2). Catalysed by NADH-quinone oxidoreductase subunit A: EP01_11940; NADH-quinone oxidoreductase subunit B: EP01_00745; NADH-quinone oxidoreductase subunit E: EP01_00735; NADH-quinone oxidoreductase subunit F: EP01_00730; NADH-quinone oxidoreductase subunit G: EP01_00725; NADH-quinone oxidoreductase subunit H: EP01_11935; NADH-quinone oxidoreductase subunit I: EP01_00720; NADH-quinone oxidoreductase subunit J: EP01_11930; NADH-quinone oxidoreductase subunit K: EP01_11925; NADH-quinone oxidoreductase subunit L: EP01_11920; NADH-quinone oxidoreductase subunit M: EP01_11915; NADH-quinone oxidoreductase subunit N: EP01_11910; NADH-quinone oxidoreductase subunit C/D: EP01_00740.
D-Ribose 5-phosphate <=> 5-Phospho-alpha-D-ribose 1-diphosphate. ATP + D-Ribose 5-phosphate <=> AMP + 5-Phospho-alpha-D-ribose 1-diphosphate (R01049, EC 2.7.6.1). Catalysed by ribose-phosphate pyrophosphokinase: EP01_09680.
2-Oxoadipate <=> Glutaryl-CoA. 2-Oxoadipate + CoA + NAD+ <=> Glutaryl-CoA + CO2 + NADH + H+ (R01933, EC 1.2.1.-). Catalysed by dihydrolipoyl dehydrogenase: EP01_09810, EP01_18135; 2-oxoglutarate dehydrogenase E2 component (dihydrolipoamide succinyltransferase): EP01_09805.
Malonyl-[acyl-carrier protein] + Hexadecanoyl-[acp] <=> 3-Oxostearoyl-[acp]. Hexadecanoyl-[acp] + Malonyl-[acyl-carrier protein] <=> 3-Oxostearoyl-[acp] + Acyl-carrier protein + CO2 (R07762, EC 2.3.1.179). Catalysed by 3-oxoacyl-[acyl-carrier-protein] synthase II: EP01_06080.
3-Oxostearoyl-[acp] <=> (3R)-3-Hydroxyoctadecanoyl-[acyl-carrier protein]. 3-Oxostearoyl-[acp] + NADPH + H+ <=> (3R)-3-Hydroxyoctadecanoyl-[acyl-carrier protein] + NADP+ (R07763, EC 1.1.1.100). Catalysed by 3-oxoacyl-[acyl-carrier protein] reductase: EP01_06090, EP01_13345, EP01_14420.
Octanoic acid <=> [Lipoyl-carrier protein E2]-N6-octanoyl-L-lysine. ATP + Octanoic acid + Lipoyl-carrier protein E2 <=> [Lipoyl-carrier protein E2]-N6-octanoyl-L-lysine + AMP + Diphosphate (R12429, EC 6.3.1.20). Catalysed by lipoate---protein ligase: lplA (EP01_08685).
Retinol <=> Retinal. Retinol + NAD+ <=> Retinal + NADH + H+ (R02124, EC 1.1.1.1). Catalysed by S-(hydroxymethyl)glutathione dehydrogenase / alcohol dehydrogenase: EP01_14620; alcohol dehydrogenase, propanol-preferring: EP01_10195.
CoA <=> Acyl-carrier protein. CoA + Apo-[acyl-carrier protein] <=> Adenosine 3',5'-bisphosphate + Acyl-carrier protein (R01625, EC 2.7.8.-). Catalysed by 4'-phosphopantetheinyl transferase: EP01_11145.
Pantetheine 4'-phosphate <=> Dephospho-CoA. Dephospho-CoA + H2O <=> Pantetheine 4'-phosphate + AMP (R03036, EC 3.6.1.9). Catalysed by nucleoside triphosphate diphosphatase: EP01_03665.
Acetoacetyl-CoA <=> Acetoacetate. Succinyl-CoA + Acetoacetate <=> Succinate + Acetoacetyl-CoA (R00410, EC 2.8.3.5). Catalysed by 3-oxoacid CoA-transferase subunit A: EP01_06495; 3-oxoacid CoA-transferase subunit B: EP01_06500.
Acetoacetyl-CoA <=> (S)-3-Hydroxybutanoyl-CoA. (S)-3-Hydroxybutanoyl-CoA + NADP+ <=> Acetoacetyl-CoA + NADPH + H+ (R01976, EC 1.1.1.157). Catalysed by 3-hydroxybutyryl-CoA dehydrogenase: EP01_05340.
(S)-3-Hydroxybutanoyl-CoA <=> (R)-3-Hydroxybutanoyl-CoA (R03276, EC 5.1.2.3). Catalysed by 3-hydroxyacyl-CoA dehydrogenase / enoyl-CoA hydratase / 3-hydroxybutyryl-CoA epimerase: EP01_05280.
Episterol <=> 5,7,24(28)-Ergostatrienol. Episterol + 2 Ferrocytochrome b5 + Oxygen + 2 H+ <=> 5,7,24(28)-Ergostatrienol + 2 Ferricytochrome b5 + 2 H2O (R07505). Catalysed by Delta7-sterol 5-desaturase: EP01_04755.
Propanoyl-CoA <=> 2-Methylacetoacetyl-CoA. Propanoyl-CoA + Acetyl-CoA <=> CoA + 2-Methylacetoacetyl-CoA (R00927, EC 2.3.1.16). Catalysed by acetyl-CoA acyltransferase: EP01_05275.
Fumarate <=> L-Aspartate. L-Aspartate <=> Fumarate + Ammonia (R00490, EC 4.3.1.1). Catalysed by aspartate ammonia-lyase: aspA (EP01_10400).
L-Glutamate <=> L-Glutamine. L-Glutamine + H2O <=> L-Glutamate + Ammonia (R00256, EC 3.5.1.2, 6.3.5.5). Catalysed by carbamoyl-phosphate synthase large subunit: carB; carbamoyl-phosphate synthase small subunit: EP01_18510; phosphoribosylformylglycinamidine synthase subunit PurQ / glutaminase: EP01_00355.
L-Glutamate <=> D-Glutamate (R00260, EC 5.1.1.3). Catalysed by glutamate racemase: EP01_04995.
L-Glutamate <=> (S)-1-Pyrroline-5-carboxylate. (S)-1-Pyrroline-5-carboxylate + NAD+ + 2 H2O <=> L-Glutamate + NADH + H+ (R00707, EC 1.2.1.88). Catalysed by RHH-type transcriptional regulator, proline utilization regulon repressor / proline dehydrogenase / delta 1-pyrroline-5-carboxylate dehydrogenase: EP01_16200.
2-Oxoglutarate <=> L-Glutamate. L-Glutamate + NAD+ + H2O <=> 2-Oxoglutarate + Ammonia + NADH + H+ (R00243, EC 1.4.1.3). Catalysed by glutamate dehydrogenase (NAD(P)+): EP01_17850.
(4R)-4-Hydroxy-2-oxoglutarate <=> L-erythro-4-Hydroxyglutamate. L-erythro-4-Hydroxyglutamate + 2-Oxoglutarate <=> (4R)-4-Hydroxy-2-oxoglutarate + L-Glutamate (R05052, EC 2.6.1.1). Catalysed by aspartate aminotransferase: EP01_17420.
L-erythro-4-Hydroxyglutamate <=> L-1-Pyrroline-3-hydroxy-5-carboxylate. L-1-Pyrroline-3-hydroxy-5-carboxylate + NAD+ + 2 H2O <=> L-erythro-4-Hydroxyglutamate + NADH + H+ (R04444, EC 1.2.1.88). Catalysed by RHH-type transcriptional regulator, proline utilization regulon repressor / proline dehydrogenase / delta 1-pyrroline-5-carboxylate dehydrogenase: EP01_16200.
L-erythro-4-Hydroxyglutamate <=> L-1-Pyrroline-3-hydroxy-5-carboxylate. L-1-Pyrroline-3-hydroxy-5-carboxylate + NADP+ + 2 H2O <=> L-erythro-4-Hydroxyglutamate + NADPH + H+ (R04445, EC 1.2.1.88). Catalysed by RHH-type transcriptional regulator, proline utilization regulon repressor / proline dehydrogenase / delta 1-pyrroline-5-carboxylate dehydrogenase: EP01_16200.
L-erythro-4-Hydroxyglutamate <=> L-4-Hydroxyglutamate semialdehyde. L-erythro-4-Hydroxyglutamate + NADH + H+ <=> L-4-Hydroxyglutamate semialdehyde + NAD+ + H2O (R05051, EC 1.2.1.88). Catalysed by RHH-type transcriptional regulator, proline utilization regulon repressor / proline dehydrogenase / delta 1-pyrroline-5-carboxylate dehydrogenase: EP01_16200.
Glycine <=> L-Threonine. L-Threonine <=> Glycine + Acetaldehyde (R00751, EC 4.1.2.48). Catalysed by threonine aldolase: EP01_05165.
Acetate <=> Acetyl adenylate. ATP + Acetate <=> Diphosphate + Acetyl adenylate (R00316, EC 6.2.1.1). Catalysed by acetyl-CoA synthetase: EP01_14410, EP01_16445.
Acetyl adenylate <=> Acetyl-CoA. Acetyl adenylate + CoA <=> AMP + Acetyl-CoA (R00236, EC 6.2.1.1). Catalysed by acetyl-CoA synthetase: EP01_14410, EP01_16445.
Acetaldehyde <=> Acetate. Acetaldehyde + NAD+ + H2O <=> Acetate + NADH + H+ (R00710, EC 1.2.1.3). Catalysed by aldehyde dehydrogenase (NAD+): EP01_07610.
Pyruvate <=> Acetyl-CoA. Pyruvate + CoA + NAD+ <=> Acetyl-CoA + CO2 + NADH + H+ (R00209, EC 1.2.1.104). Catalysed by pyruvate dehydrogenase E1 component: EP01_13905; dihydrolipoyl dehydrogenase: EP01_09810, EP01_18135; pyruvate dehydrogenase E2 component (dihydrolipoyllysine-residue acetyltransferase): EP01_18140.
Pyruvate <=> L-Cysteine. L-Cysteine + H2O <=> Hydrogen sulfide + Pyruvate + Ammonia (R00782, EC 4.4.1.1). Catalysed by cystathionine gamma-lyase: EP01_11480.
L-Cystine <=> Thiocysteine. L-Cystine + H2O <=> Pyruvate + Ammonia + Thiocysteine (R02408, EC 4.4.1.1). Catalysed by cystathionine gamma-lyase: EP01_11480.
L-Cysteate <=> 3-Sulfopyruvate. L-Cysteate + 2-Oxoglutarate <=> 3-Sulfopyruvate + L-Glutamate (R02433, EC 2.6.1.1). Catalysed by aspartate aminotransferase: EP01_17420.
D-Alanine <=> D-Alanyl-D-alanine. ATP + 2 D-Alanine <=> ADP + Orthophosphate + D-Alanyl-D-alanine (R01150, EC 6.3.2.4). Catalysed by D-alanine-D-alanine ligase: EP01_17250.
Pyruvate <=> Mercaptopyruvate. Mercaptopyruvate + Thioredoxin <=> Hydrogen sulfide + Pyruvate + Thioredoxin disulfide (R03105, EC 2.8.1.2). Catalysed by thiosulfate/3-mercaptopyruvate sulfurtransferase: EP01_07940.
3-Sulfinylpyruvate <=> 3-Sulfino-L-alanine. 3-Sulfino-L-alanine + 2-Oxoglutarate <=> 3-Sulfinylpyruvate + L-Glutamate (R02619, EC 2.6.1.1). Catalysed by aspartate aminotransferase: EP01_17420.
L-Cysteine + [Enzyme]-cysteine <=> [Enzyme]-S-sulfanylcysteine. [Enzyme]-cysteine + L-Cysteine <=> [Enzyme]-S-sulfanylcysteine + L-Alanine (R07460, EC 2.8.1.7). Catalysed by cysteine desulfurase: EP01_05740, EP01_15935.
Mercaptopyruvate <=> L-Cysteine. L-Cysteine + 2-Oxoglutarate <=> Mercaptopyruvate + Glutamate (R00896, EC 2.6.1.1). Catalysed by aspartate aminotransferase: EP01_17420.
Phosphoenolpyruvate <=> Pyruvate. Nucleoside triphosphate + Pyruvate <=> NDP + Phosphoenolpyruvate (R02320, EC 2.7.1.40). Catalysed by pyruvate kinase: EP01_06510.
Oxaloacetate <=> L-Aspartate. L-Aspartate + H2O + Oxygen <=> Oxaloacetate + Ammonia + Hydrogen peroxide (R00357, EC 1.4.3.16). Catalysed by L-aspartate oxidase: EP01_00935.
2-Oxoglutarate <=> Succinyl-CoA. 2-Oxoglutarate + CoA + NAD+ <=> Succinyl-CoA + CO2 + NADH + H+ (R08549, EC 1.2.1.105). Catalysed by 2-oxoglutarate dehydrogenase E1 component: EP01_09800; dihydrolipoyl dehydrogenase: EP01_09810, EP01_18135; 2-oxoglutarate dehydrogenase E2 component (dihydrolipoamide succinyltransferase): EP01_09805.
D-Glutamate <=> D-Glutamine. D-Glutamine + H2O <=> D-Glutamate + Ammonia (R01579, EC 3.5.1.2). Catalysed by phosphoribosylformylglycinamidine synthase subunit PurQ / glutaminase: EP01_00355.
2-Methylprop-2-enoyl-CoA <=> (S)-3-Hydroxyisobutyryl-CoA. 2-Methylprop-2-enoyl-CoA + H2O <=> (S)-3-Hydroxyisobutyryl-CoA (R04224, EC 4.2.1.17). Catalysed by 3-hydroxyacyl-CoA dehydrogenase / enoyl-CoA hydratase / 3-hydroxybutyryl-CoA epimerase: EP01_05280.
(S)-Methylmalonate semialdehyde <=> Propanoyl-CoA. (S)-Methylmalonate semialdehyde + CoA + NAD+ <=> Propanoyl-CoA + CO2 + NADH + H+ (R00935, EC 1.2.1.27). Catalysed by malonate-semialdehyde dehydrogenase (acetylating) / methylmalonate-semialdehyde dehydrogenase: EP01_03895.
(S)-Methylmalonate semialdehyde <=> Methylmalonate. (S)-Methylmalonate semialdehyde + NAD+ + H2O <=> Methylmalonate + NADH + H+ (R03869, EC 1.2.1.3). Catalysed by aldehyde dehydrogenase (NAD+): EP01_07610.
D-Phenylalanine <=> Phenylpyruvate. D-Phenylalanine + H2O + Quinone <=> Phenylpyruvate + Ammonia + Hydroquinone (R01374, EC 1.4.5.1). Catalysed by D-amino-acid dehydrogenase: EP01_13555.
Phenylpyruvate <=> 2-Hydroxyphenylacetate. Phenylpyruvate + Oxygen <=> 2-Hydroxyphenylacetate + CO2 (R01372, EC 1.13.11.27). Catalysed by 4-hydroxyphenylpyruvate dioxygenase: EP01_02910.
L-Phenylalanine <=> L-Tyrosine. Tetrahydrobiopterin + L-Phenylalanine + Oxygen <=> Dihydrobiopterin + L-Tyrosine + H2O (R01795, EC 1.14.16.1). Catalysed by phenylalanine-4-hydroxylase: EP01_02870.
Itaconate <=> Itaconyl-CoA. ATP + Itaconate + CoA <=> ADP + Orthophosphate + Itaconyl-CoA (R02404, EC 6.2.1.5). Catalysed by succinyl-CoA synthetase alpha subunit: EP01_11555; succinyl-CoA synthetase beta subunit: sucC.
Glycerone phosphate <=> Methylglyoxal. Glycerone phosphate <=> Methylglyoxal + Orthophosphate (R01016, EC 4.2.3.3). Catalysed by methylglyoxal synthase: EP01_00560.
GTP <=> GMP. GTP + H2O <=> GMP + Diphosphate (R00426, EC 3.6.1.9). Catalysed by nucleoside triphosphate diphosphatase: EP01_03665.
GTP <=> Guanosine 3'-diphosphate 5'-triphosphate. ATP + GTP <=> AMP + Guanosine 3'-diphosphate 5'-triphosphate (R00429, EC 2.7.6.5). Catalysed by GTP diphosphokinase / guanosine-3',5'-bis(diphosphate) 3'-diphosphatase: EP01_04070.
Guanosine 3'-diphosphate 5'-triphosphate <=> Guanosine 3',5'-bis(diphosphate). Guanosine 3'-diphosphate 5'-triphosphate + H2O <=> Guanosine 3',5'-bis(diphosphate) + Orthophosphate (R03409, EC 3.6.1.11, 3.6.1.40). Catalysed by exopolyphosphatase / guanosine-5'-triphosphate,3'-diphosphate pyrophosphatase: EP01_03850, EP01_12325, EP01_15165.
Guanosine 3',5'-bis(diphosphate) <=> GDP. Guanosine 3',5'-bis(diphosphate) + H2O <=> GDP + Diphosphate (R00336, EC 3.1.7.2). Catalysed by GTP diphosphokinase / guanosine-3',5'-bis(diphosphate) 3'-diphosphatase: EP01_04070.
GDP <=> GTP. GTP + Pyruvate <=> GDP + Phosphoenolpyruvate (R00430, EC 2.7.1.40). Catalysed by pyruvate kinase: EP01_06510.
GTP <=> 3',5'-Cyclic GMP. GTP <=> 3',5'-Cyclic GMP + Diphosphate (R00434, EC 4.6.1.1). Catalysed by adenylate cyclase: EP01_00675, EP01_09320, EP01_15615.
Guanine <=> GMP. GMP + Diphosphate <=> Guanine + 5-Phospho-alpha-D-ribose 1-diphosphate (R01229, EC 2.4.2.8). Catalysed by hypoxanthine phosphoribosyltransferase: EP01_01375, EP01_12620.
Xanthine <=> Xanthosine 5'-phosphate. Xanthosine 5'-phosphate + Diphosphate <=> Xanthine + 5-Phospho-alpha-D-ribose 1-diphosphate (R02142, EC 2.4.2.8). Catalysed by hypoxanthine phosphoribosyltransferase: EP01_01375, EP01_12620.
Xanthosine <=> Xanthine. Xanthosine + Orthophosphate <=> Xanthine + alpha-D-Ribose 1-phosphate (R02297, EC 2.4.2.1). Catalysed by purine-nucleoside phosphorylase: EP01_11775.
dGTP <=> dGMP. dGTP + H2O <=> dGMP + Diphosphate (R01855, EC 3.6.1.-). Catalysed by XTP/dITP diphosphohydrolase: EP01_09670.
Deoxyguanosine <=> dGMP. dGMP + H2O <=> Deoxyguanosine + Orthophosphate (R01968, EC 3.1.3.89). Catalysed by 5'-nucleotidase: EP01_10005.
Deoxyguanosine <=> Guanine. Deoxyguanosine + Orthophosphate <=> Guanine + 2-Deoxy-D-ribose 1-phosphate (R01969, EC 2.4.2.1). Catalysed by purine-nucleoside phosphorylase: EP01_11775.
GTP <=> dGTP. GTP + Formate <=> dGTP + CO2 + H2O (R11633, EC 1.1.98.6). Catalysed by ribonucleoside-triphosphate reductase (formate): EP01_09090.
Dihydrofolate <=> Folate. Dihydrofolate + NAD+ <=> Folate + NADH + H+ (R02235, EC 1.5.1.3). Catalysed by dihydrofolate reductase: EP01_01425.
Folate <=> Tetrahydrofolate. Tetrahydrofolate + 2 NAD+ <=> Folate + 2 NADH + 2 H+ (R00937, EC 1.5.1.3). Catalysed by dihydrofolate reductase: EP01_01425.
Folinic acid <=> 5,10-Methenyltetrahydrofolate. ATP + Folinic acid + H+ <=> ADP + Orthophosphate + 5,10-Methenyltetrahydrofolate (R02301, EC 6.3.3.2). Catalysed by 5-formyltetrahydrofolate cyclo-ligase: EP01_15905.
Tetrahydrofolate <=> 10-Formyltetrahydrofolate. L-Methionyl-tRNA + 10-Formyltetrahydrofolate <=> Tetrahydrofolate + N-Formylmethionyl-tRNA (R03940, EC 2.1.2.9). Catalysed by methionyl-tRNA formyltransferase: EP01_01050, EP01_09915.
Tetrahydrofolate <=> 5,10-Methenyltetrahydrofolate. 5'-Phosphoribosylglycinamide + 5,10-Methenyltetrahydrofolate + H2O <=> 5'-Phosphoribosyl-N-formylglycinamide + Tetrahydrofolate (R04326, EC 2.1.2.2). Catalysed by phosphoribosylglycinamide formyltransferase 1: EP01_00365.
Folate <=> Tetrahydrofolate. Tetrahydrofolate + 2 NADP+ <=> Folate + 2 NADPH + 2 H+ (R00940, EC 1.5.1.3). Catalysed by dihydrofolate reductase: EP01_01425.
Dihydrofolate <=> Folate. Dihydrofolate + NADP+ <=> Folate + NADPH + H+ (R02236, EC 1.5.1.3). Catalysed by dihydrofolate reductase: EP01_01425.
Thiosulfate <=> Sulfite. Thiosulfate + Cyanide ion <=> Sulfite + Thiocyanate (R01931, EC 2.8.1.1). Catalysed by thiosulfate/3-mercaptopyruvate sulfurtransferase: EP01_07940; thiosulfate sulfurtransferase: EP01_14720.
Adenylyl sulfate <=> P1,P4-Bis(5'-adenosyl)tetraphosphate. Adenylyl sulfate + ATP <=> Sulfate + P1,P4-Bis(5'-adenosyl)tetraphosphate (R01618, EC 2.7.7.53). Catalysed by ATP adenylyltransferase: EP01_15415.
AMP <=> Adenine. AMP + H2O <=> Adenine + D-Ribose 5-phosphate (R00182, EC 3.2.2.4). Catalysed by AMP nucleosidase: EP01_16130.
Adenosine <=> Adenine. Adenosine + Orthophosphate <=> Adenine + alpha-D-Ribose 1-phosphate (R01561, EC 2.4.2.1). Catalysed by purine-nucleoside phosphorylase: EP01_11775; purine-nucleoside/S-methyl-5'-thioadenosine phosphorylase / adenosine deaminase: EP01_11460.
AMP <=> Adenine. AMP + Diphosphate <=> Adenine + 5-Phospho-alpha-D-ribose 1-diphosphate (R00190, EC 2.4.2.7). Catalysed by adenine phosphoribosyltransferase: EP01_18455.
P1,P4-Bis(5'-adenosyl)tetraphosphate <=> ADP. ADP + ATP <=> Orthophosphate + P1,P4-Bis(5'-adenosyl)tetraphosphate (R00126, EC 2.7.7.53). Catalysed by ATP adenylyltransferase: EP01_15415.
ATP <=> AMP. ATP + H2O <=> AMP + Diphosphate (R00087, EC 3.6.1.9). Catalysed by nucleoside triphosphate diphosphatase: EP01_03665.
ATP <=> 3',5'-Cyclic AMP. ATP <=> 3',5'-Cyclic AMP + Diphosphate (R00089, EC 4.6.1.1). Catalysed by adenylate cyclase: EP01_00675, EP01_09320, EP01_15615.
dATP <=> dADP. dATP + Pyruvate <=> dADP + Phosphoenolpyruvate (R01138, EC 2.7.1.40). Catalysed by pyruvate kinase: EP01_06510.
dADP <=> dAMP. ATP + dAMP <=> ADP + dADP (R01547, EC 2.7.4.3). Catalysed by adenylate kinase: EP01_00105.
dAMP <=> Deoxyadenosine. dAMP + H2O <=> Deoxyadenosine + Orthophosphate (R02088, EC 3.1.3.89). Catalysed by 5'-nucleotidase: EP01_10005.
Deoxyadenosine <=> Deoxyinosine. Deoxyadenosine + H2O <=> Deoxyinosine + Ammonia (R02556, EC 3.5.4.4). Catalysed by adenosine deaminase: EP01_02545.
Deoxyadenosine <=> Adenine. Deoxyadenosine + Orthophosphate <=> Adenine + 2-Deoxy-D-ribose 1-phosphate (R02557, EC 2.4.2.1). Catalysed by purine-nucleoside phosphorylase: EP01_11775.
ATP <=> dATP. ATP + Formate <=> dATP + CO2 + H2O (R11634, EC 1.1.98.6). Catalysed by ribonucleoside-triphosphate reductase (formate): EP01_09090.
L-Methionine <=> Methanethiol. L-Methionine + H2O <=> Methanethiol + Ammonia + 2-Oxobutanoate (R00654, EC 4.4.1.11). Catalysed by methionine-gamma-lyase: EP01_16855.
L-Methionine <=> L-Methionine S-oxide. L-Methionine + Thioredoxin disulfide + H2O <=> L-Methionine S-oxide + Thioredoxin (R02025, EC 1.8.4.14). Catalysed by L-methionine (R)-S-oxide reductase: EP01_02770.
Cob(I)yrinate a,c diamide <=> Adenosyl cobyrinate a,c diamide. Cob(I)yrinate a,c diamide + ATP <=> Adenosyl cobyrinate a,c diamide + Triphosphate (R05220, EC 2.5.1.17). Catalysed by cob(I)alamin adenosyltransferase: EP01_04225.
1-(5'-Phosphoribosyl)-5-amino-4-imidazolecarboxamide <=> 5-Amino-4-imidazolecarboxyamide. 1-(5'-Phosphoribosyl)-5-amino-4-imidazolecarboxamide + Diphosphate <=> 5-Amino-4-imidazolecarboxyamide + 5-Phospho-alpha-D-ribose 1-diphosphate (R04378, EC 2.4.2.7). Catalysed by adenine phosphoribosyltransferase: EP01_18455.
Hypoxanthine <=> Adenine. Adenine + H2O <=> Hypoxanthine + Ammonia (R01244, EC 3.5.4.2). Catalysed by adenine deaminase: EP01_09300.
Hypoxanthine <=> Deoxyinosine. Deoxyinosine + Orthophosphate <=> Hypoxanthine + 2-Deoxy-D-ribose 1-phosphate (R02748, EC 2.4.2.1). Catalysed by purine-nucleoside phosphorylase: EP01_11775.
IMP <=> Hypoxanthine. IMP + Diphosphate <=> Hypoxanthine + 5-Phospho-alpha-D-ribose 1-diphosphate (R01132, EC 2.4.2.8). Catalysed by hypoxanthine phosphoribosyltransferase: EP01_01375, EP01_12620.
Dimethylallyl diphosphate <=> tRNA containing 6-isopentenyladenosine. Dimethylallyl diphosphate + tRNA adenine <=> Diphosphate + tRNA containing 6-isopentenyladenosine (R01122, EC 2.5.1.75). Catalysed by tRNA dimethylallyltransferase: EP01_04050.
3-Methyl-2-oxobutanoic acid <=> L-Valine. L-Valine + H2O + NAD+ <=> 3-Methyl-2-oxobutanoic acid + Ammonia + NADH + H+ (R01434, EC 1.4.1.9). Catalysed by leucine dehydrogenase: EP01_06170.
3-Methyl-2-oxobutanoic acid <=> [Dihydrolipoyllysine-residue (2-methylpropanoyl)transferase] S-(2-methylpropanoyl)dihydrolipoyllysine. 3-Methyl-2-oxobutanoic acid + Enzyme N6-(lipoyl)lysine <=> [Dihydrolipoyllysine-residue (2-methylpropanoyl)transferase] S-(2-methylpropanoyl)dihydrolipoyllysine + CO2 (R01701, EC 1.2.4.4). Catalysed by 2-oxoisovalerate dehydrogenase E1 component subunit alpha: EP01_14960; 2-oxoisovalerate dehydrogenase E1 component subunit beta: EP01_14965.
2-Oxobutanoate <=> 2-(alpha-Hydroxypropyl)thiamine diphosphate. 2-Oxobutanoate + Thiamin diphosphate <=> 2-(alpha-Hydroxypropyl)thiamine diphosphate + CO2 (R10996, EC 1.2.4.4). Catalysed by 2-oxoisovalerate dehydrogenase E1 component subunit alpha: EP01_14960; 2-oxoisovalerate dehydrogenase E1 component subunit beta: EP01_14965.
2-(alpha-Hydroxypropyl)thiamine diphosphate <=> Enzyme N6-(S-propyldihydrolipoyl)lysine. 2-(alpha-Hydroxypropyl)thiamine diphosphate + Enzyme N6-(lipoyl)lysine <=> Enzyme N6-(S-propyldihydrolipoyl)lysine + Thiamin diphosphate (R10997, EC 1.2.4.4). Catalysed by 2-oxoisovalerate dehydrogenase E1 component subunit alpha: EP01_14960; 2-oxoisovalerate dehydrogenase E1 component subunit beta: EP01_14965.
(S)-3-Methyl-2-oxopentanoic acid <=> L-Isoleucine. L-Isoleucine + NAD+ + H2O <=> (S)-3-Methyl-2-oxopentanoic acid + Ammonia + NADH + H+ (R02196, EC 1.4.1.9). Catalysed by leucine dehydrogenase: EP01_06170.
(S)-3-Methyl-2-oxopentanoic acid <=> [Dihydrolipoyllysine-residue (2-methylpropanoyl)transferase] S-(2-methylbutanoyl)dihydrolipoyllysine. (S)-3-Methyl-2-oxopentanoic acid + Enzyme N6-(lipoyl)lysine <=> [Dihydrolipoyllysine-residue (2-methylpropanoyl)transferase] S-(2-methylbutanoyl)dihydrolipoyllysine + CO2 (R04225, EC 1.2.4.4). Catalysed by 2-oxoisovalerate dehydrogenase E1 component subunit alpha: EP01_14960; 2-oxoisovalerate dehydrogenase E1 component subunit beta: EP01_14965.
D-Fructose 1-phosphate <=> Glycerone phosphate. D-Fructose 1-phosphate <=> Glycerone phosphate + D-Glyceraldehyde (R02568, EC 4.1.2.13). Catalysed by fructose-bisphosphate aldolase, class I: EP01_07950.
beta-D-Glucose <=> beta-D-Glucose 6-phosphate. ATP + beta-D-Glucose <=> ADP + beta-D-Glucose 6-phosphate (R01600, EC 2.7.1.2). Catalysed by glucokinase: EP01_16085.
CTP <=> CMP. CTP + H2O <=> CMP + Diphosphate (R00515, EC 3.6.1.9, 3.6.1.-). Catalysed by nucleoside triphosphate diphosphatase: EP01_03665; nucleoside triphosphate pyrophosphatase: EP01_14250.
Cytidine <=> Uridine. Cytidine + H2O <=> Uridine + Ammonia (R01878, EC 3.5.4.5). Catalysed by cytidine deaminase: EP01_08445.
Cytidine <=> Cytosine. Cytidine + Orthophosphate <=> Cytosine + alpha-D-Ribose 1-phosphate (R02296, EC 2.4.2.2). Catalysed by pyrimidine-nucleoside phosphorylase: EP01_11770.
CMP <=> Cytidine. ATP + Cytidine <=> ADP + CMP (R00513, EC 2.7.1.48). Catalysed by uridine kinase: EP01_03875, EP01_09340.
CMP <=> Cytidine. UTP + Cytidine <=> UDP + CMP (R00516). Catalysed by uridine kinase: EP01_03875, EP01_09340.
CMP <=> Cytidine. GTP + Cytidine <=> GDP + CMP (R00517, EC 2.7.1.48). Catalysed by uridine kinase: EP01_03875, EP01_09340.
CMP <=> Cytidine. dATP + Cytidine <=> dADP + CMP (R01548). Catalysed by uridine kinase: EP01_03875, EP01_09340.
CMP <=> Cytidine. dGTP + Cytidine <=> dGDP + CMP (R02091). Catalysed by uridine kinase: EP01_03875, EP01_09340.
CMP <=> Cytidine. dCTP + Cytidine <=> dCDP + CMP (R02371). Catalysed by uridine kinase: EP01_03875, EP01_09340.
CMP <=> Cytidine. dUTP + Cytidine <=> dUDP + CMP (R02372). Catalysed by uridine kinase: EP01_03875, EP01_09340.
CDP <=> CMP. ATP + CMP <=> ADP + CDP (R00512, EC 2.7.4.25). Catalysed by CMP/dCMP kinase: EP01_15380.
dCTP <=> dUTP. dCTP + H2O <=> dUTP + Ammonia (R02325, EC 3.5.4.13). Catalysed by dCTP deaminase: EP01_08300.
dUDP <=> dUMP. ATP + dUMP <=> ADP + dUDP (R02098, EC 2.7.4.9). Catalysed by dTMP kinase: EP01_15280.
dUTP <=> UTP. UTP + Formate <=> dUTP + CO2 + H2O (R11635, EC 1.1.98.6). Catalysed by ribonucleoside-triphosphate reductase (formate): EP01_09090.
CTP <=> dCTP. CTP + Formate <=> dCTP + CO2 + H2O (R11636, EC 1.1.98.6). Catalysed by ribonucleoside-triphosphate reductase (formate): EP01_09090.
L-Lysine <=> (3S)-3,6-Diaminohexanoate (R00461, EC 5.4.3.2). Catalysed by lysine 2,3-aminomutase: EP01_01940.
L-Serine <=> L-Cysteine. L-Serine + Hydrogen sulfide <=> L-Cysteine + H2O (R00891, EC 4.2.1.22). Catalysed by cystathionine beta-synthase: EP01_11485.
L-Serine <=> 5,10-Methylenetetrahydromethanopterin. L-Serine + 5,6,7,8-Tetrahydromethanopterin <=> 5,10-Methylenetetrahydromethanopterin + Glycine + H2O (R09099, EC 2.1.2.1). Catalysed by glycine hydroxymethyltransferase: glyA.
N-Acetyl-D-glucosamine <=> N-Acetyl-alpha-D-glucosamine 1-phosphate. N-Acetyl-D-glucosamine + ATP <=> N-Acetyl-alpha-D-glucosamine 1-phosphate + ADP (R08968, EC 2.7.1.162, 2.7.1.-). Catalysed by N-acetylmuramate 1-kinase: EP01_12765.
Chitobiose <=> N-Acetyl-D-glucosamine. Chitobiose + H2O <=> 2 N-Acetyl-D-glucosamine (R00022, EC 3.2.1.52). Catalysed by beta-N-acetylhexosaminidase: EP01_11955, EP01_12730.
Uroporphyrinogen I <=> Coproporphyrinogen I. Uroporphyrinogen I <=> Coproporphyrinogen I + 4 CO2 (R04972, EC 4.1.1.37). Catalysed by uroporphyrinogen decarboxylase: EP01_02440.
Heme <=> Heme O. Heme + H2O + trans,trans-Farnesyl diphosphate <=> Heme O + Diphosphate (R07411, EC 2.5.1.141). Catalysed by heme o synthase: EP01_13390.
Heme O <=> Heme A. Heme O + H2O + 2 Acceptor <=> Heme A + 2 Reduced acceptor (R07412, EC 1.17.99.9). Catalysed by heme a synthase: EP01_07345.
Hydroxyproline <=> L-1-Pyrroline-3-hydroxy-5-carboxylate. Hydroxyproline + NAD+ <=> L-1-Pyrroline-3-hydroxy-5-carboxylate + NADH + H+ (R03291, EC 1.5.1.2). Catalysed by pyrroline-5-carboxylate reductase: EP01_14230.
Hydroxyproline <=> L-1-Pyrroline-3-hydroxy-5-carboxylate. Hydroxyproline + NADP+ <=> L-1-Pyrroline-3-hydroxy-5-carboxylate + NADPH + H+ (R03293, EC 1.5.1.2). Catalysed by pyrroline-5-carboxylate reductase: EP01_14230.
alpha-D-Ribose 1-phosphate <=> D-Ribose 5-phosphate (R01057, EC 5.4.2.2). Catalysed by phosphomannomutase / phosphoglucomutase: EP01_12110.
UMP <=> UTP. UTP + H2O <=> UMP + Diphosphate (R00662, EC 3.6.1.9, 3.6.1.-). Catalysed by nucleoside triphosphate diphosphatase: EP01_03665; nucleoside triphosphate pyrophosphatase: EP01_14250.
UMP <=> Uracil. UMP + Diphosphate <=> Uracil + 5-Phospho-alpha-D-ribose 1-diphosphate (R00966, EC 2.4.2.9). Catalysed by uracil phosphoribosyltransferase: EP01_01370, EP01_03880.
UMP <=> Uridine. UTP + Uridine <=> UDP + UMP (R00967). Catalysed by uridine kinase: EP01_03875, EP01_09340.
UMP <=> Uridine. GTP + Uridine <=> GDP + UMP (R00968, EC 2.7.1.48). Catalysed by uridine kinase: EP01_03875, EP01_09340.
UMP <=> Uridine. ITP + Uridine <=> IDP + UMP (R00970). Catalysed by uridine kinase: EP01_03875, EP01_09340.
UMP <=> Uridine. dGTP + Uridine <=> dGDP + UMP (R01880). Catalysed by uridine kinase: EP01_03875, EP01_09340.
UMP <=> Uridine. dTTP + Uridine <=> dTDP + UMP (R02097). Catalysed by uridine kinase: EP01_03875, EP01_09340.
UMP <=> Uridine. dCTP + Uridine <=> dCDP + UMP (R02327). Catalysed by uridine kinase: EP01_03875, EP01_09340.
UMP <=> Uridine. dUTP + Uridine <=> dUDP + UMP (R02332). Catalysed by uridine kinase: EP01_03875, EP01_09340.
Thiamin diphosphate <=> Thiamin monophosphate. Thiamin diphosphate + H2O <=> Thiamin monophosphate + Orthophosphate (R00615, EC 3.6.1.-). Catalysed by ribosome biogenesis GTPase / thiamine phosphate phosphatase: EP01_09675.
Thiamin diphosphate <=> Thiamin triphosphate. Thiamin diphosphate + ADP <=> Thiamin triphosphate + AMP (R11319, EC 2.7.4.3). Catalysed by adenylate kinase: EP01_00105.
Inositol 1-phosphate <=> myo-Inositol. Inositol 1-phosphate + H2O <=> myo-Inositol + Orthophosphate (R01185, EC 3.1.3.25). Catalysed by myo-inositol-1(or 4)-monophosphatase: EP01_01900.
Menaquinone <=> Menaquinol. Menaquinone + H+ + NADH <=> Menaquinol + NAD+ (R02964, EC 1.6.5.2). Catalysed by NAD(P)H dehydrogenase (quinone): EP01_11050; NAD(P)H dehydrogenase (quinone): EP01_10625.
2-Polyprenyl-6-methoxy-1,4-benzoquinone <=> 2-Polyprenyl-3-methyl-6-methoxy-1,4-benzoquinone. 2-Polyprenyl-6-methoxy-1,4-benzoquinone + S-Adenosyl-L-methionine <=> 2-Polyprenyl-3-methyl-6-methoxy-1,4-benzoquinone + S-Adenosyl-L-homocysteine (R08774). Catalysed by demethylmenaquinone methyltransferase / 2-methoxy-6-polyprenyl-1,4-benzoquinol methylase: EP01_02600.
meso-2,6-Diaminoheptanedioate <=> UDP-N-acetylmuramoyl-L-alanyl-gamma-D-glutamyl-meso-2,6-diaminopimelate. ATP + UDP-N-acetylmuramoyl-L-alanyl-D-glutamate + meso-2,6-Diaminoheptanedioate <=> ADP + Orthophosphate + UDP-N-acetylmuramoyl-L-alanyl-gamma-D-glutamyl-meso-2,6-diaminopimelate (R02788, EC 6.3.2.13). Catalysed by UDP-N-acetylmuramoyl-L-alanyl-D-glutamate--2,6-diaminopimelate ligase: EP01_01315.
UDP-N-acetylmuramoyl-L-alanyl-gamma-D-glutamyl-meso-2,6-diaminopimelate <=> UDP-N-acetylmuramoyl-L-alanyl-D-glutamyl-6-carboxy-L-lysyl-D-alanyl-D-alanine. ATP + UDP-N-acetylmuramoyl-L-alanyl-gamma-D-glutamyl-meso-2,6-diaminopimelate + D-Alanyl-D-alanine <=> ADP + Orthophosphate + UDP-N-acetylmuramoyl-L-alanyl-D-glutamyl-6-carboxy-L-lysyl-D-alanyl-D-alanine (R04617, EC 6.3.2.10). Catalysed by UDP-N-acetylmuramoyl-tripeptide--D-alanyl-D-alanine ligase: EP01_01310.
UDP-N-acetylmuramoyl-L-alanyl-D-glutamyl-6-carboxy-L-lysyl-D-alanyl-D-alanine <=> Undecaprenyl-diphospho-N-acetylmuramoyl-L-alanyl-D-glutamyl-meso-2,6-diaminopimeloyl-D-alanyl-D-alanine. UDP-N-acetylmuramoyl-L-alanyl-D-glutamyl-6-carboxy-L-lysyl-D-alanyl-D-alanine + di-trans,poly-cis-Undecaprenyl phosphate <=> UMP + Undecaprenyl-diphospho-N-acetylmuramoyl-L-alanyl-D-glutamyl-meso-2,6-diaminopimeloyl-D-alanyl-D-alanine (R05630, EC 2.7.8.13). Catalysed by phospho-N-acetylmuramoyl-pentapeptide-transferase: mraY (EP01_01300).
Undecaprenyl-diphospho-N-acetylmuramoyl-L-alanyl-D-glutamyl-meso-2,6-diaminopimeloyl-D-alanyl-D-alanine <=> Undecaprenyl-diphospho-N-acetylmuramoyl-(N-acetylglucosamine)-L-alanyl-D-glutamyl-meso-2,6-diaminopimeloyl-D-alanyl-D-alanine. Undecaprenyl-diphospho-N-acetylmuramoyl-L-alanyl-D-glutamyl-meso-2,6-diaminopimeloyl-D-alanyl-D-alanine + UDP-N-acetyl-alpha-D-glucosamine <=> Undecaprenyl-diphospho-N-acetylmuramoyl-(N-acetylglucosamine)-L-alanyl-D-glutamyl-meso-2,6-diaminopimeloyl-D-alanyl-D-alanine + UDP (R05032, EC 2.4.1.227). Catalysed by UDP-N-acetylglucosamine--N-acetylmuramyl-(pentapeptide) pyrophosphoryl-undecaprenol N-acetylglucosamine transferase: EP01_01280.
UDP-glucose <=> D-Glucose 1-phosphate. UDP-glucose + H2O <=> UMP + D-Glucose 1-phosphate (R00287, EC 3.6.1.9). Catalysed by nucleoside triphosphate diphosphatase: EP01_03665.
Sucrose <=> D-Glucose + D-Fructose. Sucrose + H2O <=> D-Fructose + D-Glucose (R00801, EC 3.2.1.20). Catalysed by alpha-glucosidase: EP01_07670.
D-Glucuronolactone <=> D-Glucarate. D-Glucuronolactone + NAD+ + 2 H2O <=> D-Glucarate + NADH + H+ (R02957, EC 1.2.1.3). Catalysed by aldehyde dehydrogenase (NAD+): EP01_07610.
Indole-3-acetaldehyde <=> Indole-3-acetate. Indole-3-acetaldehyde + NAD+ + H2O <=> Indole-3-acetate + NADH + H+ (R02678, EC 1.2.1.3). Catalysed by aldehyde dehydrogenase (NAD+): EP01_07610.
3-Hydroxyanthranilate <=> Cinnavalininate. 2 3-Hydroxyanthranilate + 4 Oxygen <=> Cinnavalininate + 2 Superoxide + 2 Hydrogen peroxide + 2 H+ (R02670, EC 1.11.1.6). Catalysed by catalase: EP01_15760, EP01_18215.
Nicotinate D-ribonucleotide <=> Deamino-NAD+. Deamino-NAD+ + H2O <=> AMP + Nicotinate D-ribonucleotide (R03004, EC 3.6.1.9). Catalysed by nucleoside triphosphate diphosphatase: EP01_03665.
Nicotinate D-ribonucleoside <=> Nicotinate. Nicotinate D-ribonucleoside + Orthophosphate <=> Nicotinate + alpha-D-Ribose 1-phosphate + H+ (R02295, EC 2.4.2.1). Catalysed by purine-nucleoside phosphorylase: EP01_11775.
NAD+ <=> NADP+. ATP + NAD+ <=> ADP + NADP+ (R00104, EC 2.7.1.23). Catalysed by NAD+ kinase: EP01_01155.
NAD+ <=> Nicotinamide. NAD+ + Histone N6-acetyl-L-lysine + H2O <=> Nicotinamide + Histone-L-lysine + O-Acetyl-ADP-ribose + H+ (R10633, EC 2.3.1.286). Catalysed by NAD-dependent protein deacetylase/lipoamidase: EP01_10045.
NAD+ <=> Nicotinamide. NAD+ + Protein N6-acetyl-L-lysine + H2O <=> Nicotinamide + Protein lysine + O-Acetyl-ADP-ribose + H+ (R10634, EC 2.3.1.286). Catalysed by NAD-dependent protein deacetylase/lipoamidase: EP01_10045.
dGDP <=> dGTP. dGTP + Pyruvate <=> dGDP + Phosphoenolpyruvate (R01858, EC 2.7.1.40). Catalysed by pyruvate kinase: EP01_06510.
dGDP <=> dGMP. ATP + dGMP <=> ADP + dGDP (R02090, EC 2.7.4.8). Catalysed by guanylate kinase: EP01_04060.
